One subsystem of 1648923.37 (emmamglass/ProbioticsAndWomensHealth), a genome-scale metabolic model of Bacillus paralicheniformis: 10 reactions and 17 genes.
The model file names no subsystems; reactions are grouped by the subsystem or pathway that their identifiers have in BiGG, VMH, KEGG or MetaCyc, so a group may be only a fragment of its pathway.
Gene identifiers with a prefix, such as blh:BaLi_c13350, appear to be sequence matches in KEGG and can belong to other species.

reaction | equation | compartment | EC | gene rule | PMID
5-amino-6-(5-phosphoribitylamino)uracil phosphatase | 5-Amino-6--5-phosphoribitylaminouracil + H2O -> 4--1-D-Ribitylamino-5-aminouracil + Phosphate | cytosol | 3.1.3.-, 3.1.3.104 | blh:BaLi_c13350 or tos:Theos_0136 or blh:BaLi_c05170 or ntr:B0W44_17335 or bht:DIC78_13130 or mint:C7M51_00497 or bco:Bcell_4192 or erm:EYR00_04730 or lgz:NCTC10812_02235 or blh:BaLi_c38460 | -
5-amino-6-(D-ribitylamino)uracil butanedionetransferase | 4--1-D-Ribitylamino-5-aminouracil + 3-4-dihydroxy-2-butanone4-phosphate -> 2 H2O + Phosphate + H+ + 6-7-Dimethyl-8--1-D-ribityllumazine | cytosol | 2.5.1.78 | bli:BL01888 | -
6,7-Dimethyl-8-(1-D-ribityl)lumazine:6,7-dimethyl-8-(1-D-ribityl) | 2 6-7-Dimethyl-8--1-D-ribityllumazine + H+ -> Riboflavin + 4--1-D-Ribitylamino-5-aminouracil | cytosol | 2.5.1.9 | blh:BaLi_c25580 | -
ATP:riboflavin 5'-phosphotransferase | ATP + Riboflavin <-> ADP + FMN | cytosol | 2.7.1.26 | blh:BaLi_c19260 or sbr:SY1_23010 | -
Fmn Hydrolase | H2O + FMN -> Riboflavin + Phosphate + H+ | cytosol | 3.1.3.-, 3.1.3.102, 3.1.3.2 | tos:Theos_0136 or mint:C7M51_00497 or erm:EYR00_04730 | -
ATP:FMN adenylyltransferase | ATP + FMN -> PPi + FAD | cytosol | 2.7.7.2 | blh:BaLi_c19260 or sbr:SY1_23010 | -
3,4-Dihydroxy-2-butanone 4-phosphate synthase | D-Ribulose5-phosphate -> 3-4-dihydroxy-2-butanone4-phosphate + Formate + H+ | cytosol | 4.1.99.12 | blh:BaLi_c25570 | -
GTP 7,8-8,9-dihydrolase (diphosphate-forming) | 3 H2O + GTP -> 2,5-Diamino-6-(5'-phosphoribosylamino)-4-pyrimidineone + PPi + Formate + 3 H+ | cytosol | 3.5.4.25 | blh:BaLi_c25570 or arn:CGK93_10245 | -
2,5-Diamino-6-hydroxy-4-(5-phosphoribosylamino)-pyrimidine 2-aminohydrolase | H2O + H+ + 2,5-Diamino-6-(5'-phosphoribosylamino)-4-pyrimidineone -> 5-Amino-6--5-phosphoribosylaminouracil + NH3 | cytosol | 3.5.4.26 | blh:BaLi_c25590 | -
5-Amino-6-(5-Phosphoribitylamino)Uracil:Nadp+ 1'-Oxidoreductase | NADP + 5-Amino-6--5-phosphoribitylaminouracil <-> NADPH + H+ + 5-Amino-6--5-phosphoribosylaminouracil | cytosol | 1.1.1.193 | blh:BaLi_c25590 | -

Genes: blh:BaLi_c13350, tos:Theos_0136, blh:BaLi_c05170, ntr:B0W44_17335, bht:DIC78_13130, mint:C7M51_00497, bco:Bcell_4192, erm:EYR00_04730, lgz:NCTC10812_02235, blh:BaLi_c38460, blh:BaLi_c25570, arn:CGK93_10245, blh:BaLi_c25580, blh:BaLi_c19260, sbr:SY1_23010, bli:BL01888, blh:BaLi_c25590

Subsystem: Riboflavin metabolism